Cardiolipin Biosynthesis CL(i-13:0/i-14:0/i-22:0/i-21:0) (SMP0057841, PW058766)

Organism: Homo sapiens
Category: Disease

Description:
Cardiolipin (CL) is an important component of the inner mitochondrial membrane where it constitutes about 20% of the total lipid composition. It is essential for the optimal function of numerous enzymes that are involved in mitochondrial energy metabolism. (Wikipedia) Cardiolipin biosynthesis occurs mainly in the mitochondria, but there also exists an alternative synthesis route for CDP-diacylglycerol that takes place in the endoplasmic reticulum. This second route may supplement this pathway. All membrane-localized enzymes are coloured dark green in the image. First, dihydroxyacetone phosphate (or glycerone phosphate) from glycolysis is used by the cytosolic enzyme glycerol-3-phosphate dehydrogenase [NAD(+)] to synthesize sn-glycerol 3-phosphate. Second, the mitochondrial outer membrane enzyme glycerol-3-phosphate acyltransferase esterifies an acyl-group to the sn-1 position of sn-glycerol 3-phosphate to form 1-acyl-sn-glycerol 3-phosphate (lysophosphatidic acid or LPA). Third, the enzyme 1-acyl-sn-glycerol-3-phosphate acyltransferase converts LPA into phosphatidic acid (PA or 1,2-diacyl-sn-glycerol 3-phosphate) by esterifying an acyl-group to the sn-2 position of the glycerol backbone. PA is then transferred to the inner mitochondrial membrane to continue cardiolipin synthesis. Fourth, magnesium-dependent phosphatidate cytidylyltransferase catalyzes the conversion of PA into CDP-diacylglycerol. Fifth, CDP-diacylglycerol--glycerol-3-phosphate 3-phosphatidyltransferase synthesizes phosphatidylglycerophosphate (PGP). Sixth, phosphatidylglycerophosphatase and protein-tyrosine phosphatase dephosphorylates PGP to form phosphatidylglycerol (PG). Last, cardiolipin synthase catalyzes the synthesis of cardiolipin by transferring a phosphatidyl group from a second CDP-diacylglycerol to PG. It requires a divalent metal cation cofactor. Newly synthesized cardiolipins undergo remodeling, a process carried out by the enzyme tafazzin. A mutated tafazzin gene disrupts this post-synthetic remodeling and causes Barth syndrome (BTHS), an X-linked human disease (PMID: 16973164). BTHS patients seem to lack acyl specificity and consequently, many potential cardiolipin species can exist (PMID: 16226238).

Reactions and transport:
1. NADH + Dihydroxyacetone phosphate + Hydrogen Ion => NAD + Glycerol 3-phosphate; catalysed by Glycerol-3-phosphate dehydrogenase [NAD(+)], cytoplasmic (GPD1)
2. Isotridecanoyl-CoA + Glycerol 3-phosphate => Coenzyme A + LPA(i-13:0/0:0); catalysed by Glycerol-3-phosphate acyltransferase 1, mitochondrial (GPAM)
3. LPA(i-13:0/0:0) + Isotetradecanoyl-CoA => Coenzyme A + PA(i-13:0/i-14:0); catalysed by 1-acyl-sn-glycerol-3-phosphate acyltransferase epsilon (AGPAT5)
4. Cytidine triphosphate + PA(i-13:0/i-14:0) => CDP-DG(i-13:0/i-14:0) + Pyrophosphate; catalysed by Phosphatidate cytidylyltransferase 2 (CDS2); EC 2.7.7.41
5. CDP-DG(i-13:0/i-14:0) + Glycerol 3-phosphate => Cytidine monophosphate + PGP(i-13:0/i-14:0); catalysed by CDP-diacylglycerol--glycerol-3-phosphate 3-phosphatidyltransferase, mitochondrial (PGS1); EC 2.7.8.5
6. Water + PGP(i-13:0/i-14:0) => Phosphate + PG(i-13:0/i-14:0); catalysed by Phosphatidylglycerophosphatase and protein-tyrosine phosphatase 1 (PTPMT1)
7. CDP-DG(i-22:0/i-21:0) + PG(i-13:0/i-14:0) => Cytidine monophosphate + CL(i-13:0/i-14:0/i-22:0/i-21:0); catalysed by Cardiolipin synthase (CRLS1)

Linked pathways:
Glycolysis via Dihydroxyacetone phosphate

Proteins:
Phosphatidate cytidylyltransferase 2 (CDS2, O95674); Cardiolipin synthase (CRLS1, Q9UJA2); CDP-diacylglycerol--glycerol-3-phosphate 3-phosphatidyltransferase, mitochondrial (PGS1, Q32NB8); Glycerol-3-phosphate acyltransferase 1, mitochondrial (GPAM, Q9HCL2); Glycerol-3-phosphate dehydrogenase [NAD(+)], cytoplasmic (GPD1, P21695); Phosphatidylglycerophosphatase and protein-tyrosine phosphatase 1 (PTPMT1, Q8WUK0); 1-acyl-sn-glycerol-3-phosphate acyltransferase epsilon (AGPAT5, Q9NUQ2)

Metabolites:
CDP-DG(i-13:0/i-14:0); CDP-DG(i-22:0/i-21:0); CL(i-13:0/i-14:0/i-22:0/i-21:0); Coenzyme A; Cytidine monophosphate; Cytidine triphosphate; Dihydroxyacetone phosphate; Glycerol 3-phosphate; Hydrogen Ion; Isotetradecanoyl-CoA; Isotridecanoyl-CoA; LPA(i-13:0/0:0); NAD; NADH; PA(i-13:0/i-14:0); PG(i-13:0/i-14:0); PGP(i-13:0/i-14:0); Phosphate; Pyrophosphate; Water

References:
PMID 16678169, PMID 21173190, PMID 22409430, PMID 18238778, PMID 16460752, PMID 24549054, PMID 7772607, PMID 14702039, PMID 17974005